Tyrosine metabolism in Pseudomonas putida BIRD 1
Subsystem of AGORA2 Pseudomonas putida BIRD 1, a genome-scale metabolic model of Pseudomonas putida BIRD 1, version 2.01. It holds 7 reactions and 18 genes.
Reactions are grouped by the subsystem they have in other AGORA2 strains.

reaction | equation | compartment | EC | gene rule | PMID
L_AROND: Arogenate dehydrogenase (NAD+) | L-Arogenate + NAD+ ⇌ CO2 + NADH + L-tyrosine | cytoplasm | 1.3.1.43 | 931281.3.3879_23.peg | -
TYRTA: Tyrosine Transaminase | 2-Oxoglutarate + L-tyrosine ⇌ 3-(4-hydroxyphenyl)pyruvate + L-glutamate | cytoplasm | 2.6.1.1, 2.6.1.5, 2.6.1.57, 2.6.1.9 | 931281.3.1026_20.peg or 931281.3.1167_21.peg or 931281.3.12_21.peg or 931281.3.1672_21.peg or 931281.3.2028_21.peg or 931281.3.2058_21.peg or 931281.3.2208_16.peg or 931281.3.2746_21.peg or 931281.3.3064_21.peg or 931281.3.3733_16.peg or 931281.3.3781_21.peg or 931281.3.5121_21.peg or 931281.3.530_21.peg or 931281.3.916_21.peg | -
34HPPOR: 4-Hydroxyphenylpyruvate:Oxygen Oxidoreductase | 3-(4-hydroxyphenyl)pyruvate + O2 → CO2 + homogentisate | cytoplasm | 1.13.11.27 | PPUBIRD1_RS11945 or PPUBIRD1_RS15810 | -
IOR3: indolepyruvate ferredoxin oxidoreductase (hydroxyphenylpyvurate) | 3-(4-hydroxyphenyl)pyruvate + CoA + Oxidized ferredoxin + H+ ⇌ CO2 + Reduced ferredoxin + 4-Hydroxyphenylacetyl-CoA | cytoplasm | 1.2.7.8 | - | -
PACCOAL2r: phenylacetate-CoA ligase (hydroxyphenylacetate) | 4-hydroxyphenylacetate + ATP + CoA ⇌ AMP + 4-Hydroxyphenylacetyl-CoA + Diphosphate | cytoplasm | 6.2.1.- | - | -
PPND: prephenate dehydrogenase | NAD+ + Prephenate → 3-(4-hydroxyphenyl)pyruvate + CO2 + NADH | cytoplasm | 1.3.1.12 | 931281.3.3879_23.peg | -
PPND2: PrephenateNADP+ oxidoreductase(decarboxylating) | NADP+ + Prephenate → 3-(4-hydroxyphenyl)pyruvate + CO2 + NADPH | cytoplasm | 1.3.1.13 | PPUBIRD1_RS19490 | -